Cardiolipin Biosynthesis CL(8:0/a-15:0/a-15:0/17:0) (SMP0410384)

Organism: Mus musculus
Category: Metabolite Pathway / Metabolic

Summary
Cardiolipin (CL) is an important component of the inner mitochondrial membrane where it constitutes about 20% of the total lipid composition. It is essential for the optimal function of numerous enzymes that are involved in mitochondrial energy metabolism (Wikipedia). Cardiolipin biosynthesis occurs mainly in the mitochondria, but there also exists an alternative synthesis route for CDP-diacylglycerol that takes place in the endoplasmic reticulum. This second route may supplement this pathway. All membrane-localized enzymes are coloured dark green in the image. First, dihydroxyacetone phosphate (or glycerone phosphate) from glycolysis is used by the cytosolic enzyme glycerol-3-phosphate dehydrogenase [NAD(+)] to synthesize sn-glycerol 3-phosphate. Second, the mitochondrial outer membrane enzyme glycerol-3-phosphate acyltransferase esterifies an acyl-group to the sn-1 position of sn-glycerol 3-phosphate to form 1-acyl-sn-glycerol 3-phosphate (lysophosphatidic acid or LPA). Third, the enzyme 1-acyl-sn-glycerol-3-phosphate acyltransferase converts LPA into phosphatidic acid (PA or 1,2-diacyl-sn-glycerol 3-phosphate) by esterifying an acyl-group to the sn-2 position of the glycerol backbone. PA is then transferred to the inner mitochondrial membrane to continue cardiolipin synthesis. Fourth, magnesium-dependent phosphatidate cytidylyltransferase catalyzes the conversion of PA into CDP-diacylglycerol. Fifth, CDP-diacylglycerol--glycerol-3-phosphate 3-phosphatidyltransferase synthesizes phosphatidylglycerophosphate (PGP). Sixth, phosphatidylglycerophosphatase and protein-tyrosine phosphatase dephosphorylates PGP to form phosphatidylglycerol (PG). Last, cardiolipin synthase catalyzes the synthesis of cardiolipin by transferring a phosphatidyl group from a second CDP-diacylglycerol to PG. It requires a divalent metal cation cofactor.

References
PMID 3027100, PMID 3755721, PMID 3015943, PMID 1721057, PMID 16682971, PMID 16141072